One subsystem of GCA_003697165.2 (dienerlab/2026_strain_course), a genome-scale metabolic model of an organism or community that the file does not name: 40 reactions and 3 genes.

1. alpha,alpha-Trehalose glucohydrolase, EC 3.2.1.28
   H2O + TRHL => 2 D-Glucose  (cytosol)
   Genes: CP033092_2_186 or CP033092_2_2641

2. ATP:D-glucose 6-phosphotransferase, EC 2.7.1.1, 2.7.1.2
   D-Glucose + ATP => H+ + ADP + D-glucose-6-phosphate  (cytosol)
   Genes: CP033092_2_1407

3. ITP:D-glucose 6-phosphotransferase, EC 2.7.1.1, 2.7.1.2
   D-Glucose + ITP => H+ + D-glucose-6-phosphate + IDP  (cytosol)
   Genes: CP033092_2_1407

4. dATP:D-glucose 6-phosphotransferase, EC 2.7.1.1, 2.7.1.2
   D-Glucose + dATP => H+ + D-glucose-6-phosphate + dADP  (cytosol)
   Genes: CP033092_2_1407

5. ATP:D-fructose 6-phosphotransferase, EC 2.7.1.1, 2.7.1.2
   ATP + D-Fructose => H+ + ADP + D-fructose-6-phosphate  (cytosol)
   Genes: CP033092_2_1407

6. ITP:D-fructose 6-phosphotransferase, EC 2.7.1.1, 2.7.1.2
   D-Fructose + ITP => H+ + IDP + D-fructose-6-phosphate  (cytosol)
   Genes: CP033092_2_1407

7. dATP:D-fructose 6-phosphotransferase, EC 2.7.1.1, 2.7.1.2
   D-Fructose + dATP => H+ + D-fructose-6-phosphate + dADP  (cytosol)
   Genes: CP033092_2_1407

8. ATP:D-mannose 6-phosphotransferase, EC 2.7.1.1, 2.7.1.2
   ATP + D-Mannose => H+ + ADP + D-mannose-6-phosphate  (cytosol)
   Genes: CP033092_2_1407

9. ITP:D-mannose 6-phosphotransferase, EC 2.7.1.1, 2.7.1.2
   ITP + D-Mannose => H+ + IDP + D-mannose-6-phosphate  (cytosol)
   Genes: CP033092_2_1407

10. dATP:D-mannose 6-phosphotransferase, EC 2.7.1.1, 2.7.1.2
   dATP + D-Mannose => H+ + D-mannose-6-phosphate + dADP  (cytosol)
   Genes: CP033092_2_1407

11. ATP:D-glucosamine 6-phosphotransferase, EC 2.7.1.1, 2.7.1.2
   ATP + GLUM => H+ + ADP + D-Glucosamine phosphate  (cytosol)
   Genes: CP033092_2_1407

12. ITP:D-glucosamine 6-phosphotransferase, EC 2.7.1.1, 2.7.1.2
   ITP + GLUM => H+ + IDP + D-Glucosamine phosphate  (cytosol)
   Genes: CP033092_2_1407

13. dATP:D-glucosamine 6-phosphotransferase, EC 2.7.1.1, 2.7.1.2
   dATP + GLUM => H+ + D-Glucosamine phosphate + dADP  (cytosol)
   Genes: CP033092_2_1407

14. ATP:D-hexose 6-phosphotransferase, EC 2.7.1.1, 2.7.1.2
   ATP + D-Hexose => ADP + D-Hexose 6-phosphate  (cytosol)
   Genes: CP033092_2_1407

15. ITP:D-hexose 6-phosphotransferase, EC 2.7.1.1, 2.7.1.2
   ITP + D-Hexose => IDP + D-Hexose 6-phosphate  (cytosol)
   Genes: CP033092_2_1407

16. dATP:D-hexose 6-phosphotransferase, EC 2.7.1.1, 2.7.1.2
   dATP + D-Hexose => dADP + D-Hexose 6-phosphate  (cytosol)
   Genes: CP033092_2_1407

17. ATP:D-hexose 6-phosphotransferase, EC 2.7.1.1, 2.7.1.2
   ATP + Sorbitol => H+ + ADP + Sorbitol 6-phosphate  (cytosol)
   Genes: CP033092_2_1407

18. ITP:D-hexose 6-phosphotransferase, EC 2.7.1.1, 2.7.1.2
   ITP + Sorbitol => H+ + IDP + Sorbitol 6-phosphate  (cytosol)
   Genes: CP033092_2_1407

19. dATP:D-hexose 6-phosphotransferase, EC 2.7.1.1, 2.7.1.2
   Sorbitol + dATP => H+ + dADP + Sorbitol 6-phosphate  (cytosol)
   Genes: CP033092_2_1407

20. R06103, EC 3.2.1.28
   H2O + TRHL => 2 ALPHA-D-GLUCOSE  (cytosol)
   Genes: CP033092_2_186 or CP033092_2_2641

21. ITP:D-glucose 6-phosphotransferase, EC 2.7.1.1, 2.7.1.2
   ITP + ALPHA-D-GLUCOSE => H+ + IDP + 6-O-phosphonato-alpha-D-glucopyranose  (cytosol)
   Genes: CP033092_2_1407

22. dATP:D-glucose 6-phosphotransferase, EC 2.7.1.1, 2.7.1.2
   dATP + ALPHA-D-GLUCOSE => H+ + dADP + 6-O-phosphonato-alpha-D-glucopyranose  (cytosol)
   Genes: CP033092_2_1407

23. ATP:alpha-D-glucose 6-phosphotransferase, EC 2.7.1.1, 2.7.1.2
   ATP + ALPHA-D-GLUCOSE => H+ + ADP + 6-O-phosphonato-alpha-D-glucopyranose  (cytosol)
   Genes: CP033092_2_1407

24. ATP:D-fructose 6-phosphotransferase, EC 2.7.1.1, 2.7.1.2
   ATP + D-Fructose => H+ + ADP + 6-O-phosphonato-beta-D-fructofuranose  (cytosol)
   Genes: CP033092_2_1407

25. ITP:D-fructose 6-phosphotransferase, EC 2.7.1.1, 2.7.1.2
   D-Fructose + ITP => H+ + IDP + 6-O-phosphonato-beta-D-fructofuranose  (cytosol)
   Genes: CP033092_2_1407

26. dATP:D-fructose 6-phosphotransferase, EC 2.7.1.1, 2.7.1.2
   D-Fructose + dATP => H+ + dADP + 6-O-phosphonato-beta-D-fructofuranose  (cytosol)
   Genes: CP033092_2_1407

27. ATP:D-mannose 6-phosphotransferase, EC 2.7.1.1, 2.7.1.2
   ATP + ALPHA-D-MANNOSE => H+ + ADP + D-mannose-6-phosphate  (cytosol)
   Genes: CP033092_2_1407

28. ATP:D-mannose 6-phosphotransferase, EC 2.7.1.1, 2.7.1.2
   ATP + beta-D-Mannose => H+ + ADP + D-mannose-6-phosphate  (cytosol)
   Genes: CP033092_2_1407

29. ITP:D-mannose 6-phosphotransferase, EC 2.7.1.1, 2.7.1.2
   ITP + ALPHA-D-MANNOSE => H+ + IDP + D-mannose-6-phosphate  (cytosol)
   Genes: CP033092_2_1407

30. ITP:D-mannose 6-phosphotransferase, EC 2.7.1.1, 2.7.1.2
   ITP + beta-D-Mannose => H+ + IDP + D-mannose-6-phosphate  (cytosol)
   Genes: CP033092_2_1407

31. dATP:D-mannose 6-phosphotransferase, EC 2.7.1.1, 2.7.1.2
   dATP + ALPHA-D-MANNOSE => H+ + D-mannose-6-phosphate + dADP  (cytosol)
   Genes: CP033092_2_1407

32. dATP:D-mannose 6-phosphotransferase, EC 2.7.1.1, 2.7.1.2
   dATP + beta-D-Mannose => H+ + D-mannose-6-phosphate + dADP  (cytosol)
   Genes: CP033092_2_1407

33. ATP:D-glucosamine 6-phosphotransferase, EC 2.7.1.1, 2.7.1.2
   ATP + beta-D-Glucosamine => H+ + ADP + D-Glucosamine phosphate  (cytosol)
   Genes: CP033092_2_1407

34. ITP:D-glucosamine 6-phosphotransferase, EC 2.7.1.1, 2.7.1.2
   ITP + beta-D-Glucosamine => H+ + IDP + D-Glucosamine phosphate  (cytosol)
   Genes: CP033092_2_1407

35. dATP:D-glucosamine 6-phosphotransferase, EC 2.7.1.1, 2.7.1.2
   dATP + beta-D-Glucosamine => H+ + D-Glucosamine phosphate + dADP  (cytosol)
   Genes: CP033092_2_1407

36. ATP:D-fructose 6-phosphotransferase, EC 2.7.1.1, 2.7.1.2
   ATP + FRUCTOSE => H+ + ADP + 6-O-phosphonato-beta-D-fructofuranose  (cytosol)
   Genes: CP033092_2_1407

37. Trehalase, EC 3.2.1.28
   H2O + TRHL => 2 beta-D-Glucose  (cytosol)
   Genes: CP033092_2_186 or CP033092_2_2641

38. ATP:beta-D-glucose 6-phosphotransferase, EC 2.7.1.1, 2.7.1.2
   beta-D-Glucose + ATP => H+ + ADP + beta-D-Glucose 6-phosphate  (cytosol)
   Genes: CP033092_2_1407

39. ITP:D-glucose 6-phosphotransferase, EC 2.7.1.1, 2.7.1.2
   beta-D-Glucose + ITP => H+ + IDP + beta-D-Glucose 6-phosphate  (cytosol)
   Genes: CP033092_2_1407

40. dATP:D-glucose 6-phosphotransferase, EC 2.7.1.1, 2.7.1.2
   beta-D-Glucose + dATP => H+ + dADP + beta-D-Glucose 6-phosphate  (cytosol)
   Genes: CP033092_2_1407

Genes: CP033092_2_186, CP033092_2_2641, CP033092_2_1407

Subsystem: trehalose degradation II (cytosolic)